Bile acid recycling in Homo sapiens
Subsystem of blankName (saracardoso/Metabolic_Models), a genome-scale metabolic model of Homo sapiens. It holds 33 reactions and 16 genes.

- H2O + sulfoglycolithocholate => glycolithocholate + H+ + sulfate in the cytosol. MAR01847 (EC 3.1.6.2), encoded by STS. PMID 1606923, 10049998. Closed in the default model.
- AMP + choloyl-CoA + PPi <=> ATP + cholate + CoA in the endoplasmic reticulum. MAR01848 (EC 6.2.1.7), encoded by SLC27A5 or SLC27A2. PMID 10749848, 10884298, 438652.
- cholate [extracellular] + GSH [cytosol] + HCO3- [cytosol] => cholate [cytosol] + GSH [extracellular] + HCO3- [extracellular]. MAR01875, encoded by SLC7A9 or SLCO1A2 or SLCO1B3. PMID 11076394, 11076396, 14579113. Closed in the default model.
- cholate [extracellular] + HCO3- [cytosol] + S-glutathionyl-ethacrynic acid [cytosol] <=> cholate [cytosol] + HCO3- [extracellular] + S-glutathionyl-ethacrynic acid [extracellular]. MAR01882, encoded by SLC7A9 or SLCO1A2 or SLCO1B3. PMID 11076394, 11076396, 14579113.
- chenodiol [extracellular] + glutathionyl-leukotriene C4 [cytosol] + HCO3- [cytosol] <=> chenodiol [cytosol] + glutathionyl-leukotriene C4 [extracellular] + HCO3- [extracellular]. MAR01886, encoded by SLC7A9 or SLCO1A2 or SLCO1B3. PMID 11076394, 11076396, 14579113.
- ATP [cytosol] + chenodiol [cytosol] + H2O [cytosol] => ADP [cytosol] + chenodiol [extracellular] + H+ [cytosol] + Pi [cytosol]. MAR01853, encoded by ABCC2 or ABCC1. PMID 14716480, 15209530, 15297262. Closed in the default model.
- chenodiol [extracellular] + 2 Na+ [extracellular] => chenodiol [cytosol] + 2 Na+ [cytosol]. MAR01864, encoded by SLC10A1 or SLC10A2. PMID 11076396, 11819755, 17404808, 6384004. Closed in the default model.
- chenodiol [extracellular] + HCO3- [cytosol] + S-glutathionyl-2-4-dinitrobenzene [cytosol] => chenodiol [cytosol] + HCO3- [extracellular] + S-glutathionyl-2-4-dinitrobenzene [extracellular]. MAR01887, encoded by SLC7A9 or SLCO1A2 or SLCO1B3. PMID 11076394, 11076396, 14579113. Closed in the default model.
- chenodiol [extracellular] + HCO3- [cytosol] + S-glutathionyl-ethacrynic acid [cytosol] => chenodiol [cytosol] + HCO3- [extracellular] + S-glutathionyl-ethacrynic acid [extracellular]. MAR01888, encoded by SLC7A9 or SLCO1A2 or SLCO1B3. PMID 11076394, 11076396, 14579113. Closed in the default model.
- cholate [extracellular] + glutathionyl-leukotriene C4 [cytosol] + HCO3- [cytosol] => cholate [cytosol] + glutathionyl-leukotriene C4 [extracellular] + HCO3- [extracellular]. MAR01880, encoded by SLC7A9 or SLCO1A2 or SLCO1B3. PMID 11076394, 11076396, 14579113. Closed in the default model.
- cholate [extracellular] + HCO3- [cytosol] + S-glutathionyl-2-4-dinitrobenzene [cytosol] => cholate [cytosol] + HCO3- [extracellular] + S-glutathionyl-2-4-dinitrobenzene [extracellular]. MAR01881, encoded by SLC7A9 or SLCO1A2 or SLCO1B3. PMID 11076394, 11076396, 14579113. Closed in the default model.
- ATP [cytosol] + bilirubin-bisglucuronoside [cytosol] + H2O [cytosol] => ADP [cytosol] + bilirubin-bisglucuronoside [extracellular] + H+ [cytosol] + Pi [cytosol]. MAR01896, encoded by ABCC2 or ABCC1 or ABCC3. PMID 16983557, 16847695. Closed in the default model.
- glycocholate [extracellular] + Na+ [extracellular] => glycocholate [cytosol] + Na+ [cytosol]. MAR01862, encoded by SLC10A1 or SLC10A2. PMID 15297262. Closed in the default model.
- ATP [cytosol] + glycocholate [cytosol] + H2O [cytosol] => ADP [cytosol] + glycocholate [extracellular] + H+ [cytosol] + Pi [cytosol]. MAR01868, encoded by ABCB11 or ABCC3 or ABCC4 or SLC51A or SLC51B or ABCC11. PMID 12663868, 17404808, 11076396.
- glycocholate [extracellular] + 2 Na+ [extracellular] => glycocholate [cytosol] + 2 Na+ [cytosol]. MAR01863, encoded by SLC10A1 or SLC10A2. PMID 11076396, 11819755, 17404808, 6384004. Closed in the default model.
- glycocholate [extracellular] + GSH [cytosol] + HCO3- [cytosol] => glycocholate [cytosol] + GSH [extracellular] + HCO3- [extracellular]. MAR01876, encoded by SLC7A9 or SLCO1A2 or SLCO1B3. PMID 11076394, 11076396, 14579113. Closed in the default model.
- glutathionyl-leukotriene C4 [cytosol] + glycocholate [extracellular] + HCO3- [cytosol] => glutathionyl-leukotriene C4 [extracellular] + glycocholate [cytosol] + HCO3- [extracellular]. MAR01883, encoded by SLC7A9 or SLCO1A2 or SLCO1B3. PMID 11076394, 11076396, 14579113. Closed in the default model.
- glycocholate [extracellular] + HCO3- [cytosol] + S-glutathionyl-2-4-dinitrobenzene [cytosol] => glycocholate [cytosol] + HCO3- [extracellular] + S-glutathionyl-2-4-dinitrobenzene [extracellular]. MAR01884, encoded by SLC7A9 or SLCO1A2 or SLCO1B3. PMID 11076394, 11076396, 14579113. Closed in the default model.
- glycocholate [extracellular] + HCO3- [cytosol] + S-glutathionyl-ethacrynic acid [cytosol] => glycocholate [cytosol] + HCO3- [extracellular] + S-glutathionyl-ethacrynic acid [extracellular]. MAR01885, encoded by SLC7A9 or SLCO1A2 or SLCO1B3. PMID 11076394, 11076396, 14579113. Closed in the default model.
- 2 Na+ [extracellular] + taurocholate [extracellular] => 2 Na+ [cytosol] + taurocholate [cytosol]. MAR01865, encoded by SLC10A1 or SLC10A2. PMID 11076396, 11819755, 17404808, 6384004. Closed in the default model.
- ATP [cytosol] + H2O [cytosol] + taurocholate [cytosol] => ADP [cytosol] + H+ [cytosol] + Pi [cytosol] + taurocholate [extracellular]. MAR01870, encoded by ABCB11 or ABCC3 or ABCC4 or SLC51A or SLC51B or ABCC11. PMID 12663868, 17404808, 11076396. Closed in the default model.
- GSH [cytosol] + HCO3- [cytosol] + taurocholate [extracellular] => GSH [extracellular] + HCO3- [extracellular] + taurocholate [cytosol]. MAR01877, encoded by SLC7A9 or SLCO1A2 or SLCO1B3. PMID 11076394, 11076396, 14579113. Closed in the default model.
- glutathionyl-leukotriene C4 [cytosol] + HCO3- [cytosol] + taurocholate [extracellular] => glutathionyl-leukotriene C4 [extracellular] + HCO3- [extracellular] + taurocholate [cytosol]. MAR01889, encoded by SLC7A9 or SLCO1A2 or SLCO1B3. PMID 11076394, 11076396, 14579113. Closed in the default model.
- HCO3- [cytosol] + S-glutathionyl-2-4-dinitrobenzene [cytosol] + taurocholate [extracellular] => HCO3- [extracellular] + S-glutathionyl-2-4-dinitrobenzene [extracellular] + taurocholate [cytosol]. MAR01890, encoded by SLC7A9 or SLCO1A2 or SLCO1B3. PMID 11076394, 11076396, 14579113. Closed in the default model.
- HCO3- [cytosol] + S-glutathionyl-ethacrynic acid [cytosol] + taurocholate [extracellular] => HCO3- [extracellular] + S-glutathionyl-ethacrynic acid [extracellular] + taurocholate [cytosol]. MAR01891, encoded by SLC7A9 or SLCO1A2 or SLCO1B3. PMID 11076394, 11076396, 14579113. Closed in the default model.
- 2 Na+ [extracellular] + taurochenodeoxycholate [extracellular] => 2 Na+ [cytosol] + taurochenodeoxycholate [cytosol]. MAR01866, encoded by SLC10A1 or SLC10A2. PMID 11076396, 11819755, 17404808, 6384004. Closed in the default model.
- ATP [cytosol] + H2O [cytosol] + taurochenodeoxycholate [cytosol] => ADP [cytosol] + H+ [cytosol] + Pi [cytosol] + taurochenodeoxycholate [extracellular]. MAR01872, encoded by ABCB11 or ABCC1 or ABCC3 or ABCC4 or SLC51A or SLC51B. PMID 12663868, 17404808, 11076396. Closed in the default model.
- GSH [cytosol] + HCO3- [cytosol] + taurochenodeoxycholate [extracellular] => GSH [extracellular] + HCO3- [extracellular] + taurochenodeoxycholate [cytosol]. MAR01879, encoded by SLC7A9 or SLCO1A2 or SLCO1B3. PMID 11076394, 11076396, 14579113. Closed in the default model.
- glutathionyl-leukotriene C4 [cytosol] + HCO3- [cytosol] + taurochenodeoxycholate [extracellular] => glutathionyl-leukotriene C4 [extracellular] + HCO3- [extracellular] + taurochenodeoxycholate [cytosol]. MAR01892, encoded by SLC7A9 or SLCO1A2 or SLCO1B3. PMID 11076394, 11076396, 14579113. Closed in the default model.
- HCO3- [cytosol] + S-glutathionyl-2-4-dinitrobenzene [cytosol] + taurochenodeoxycholate [extracellular] => HCO3- [extracellular] + S-glutathionyl-2-4-dinitrobenzene [extracellular] + taurochenodeoxycholate [cytosol]. MAR01893, encoded by SLC7A9 or SLCO1A2 or SLCO1B3. PMID 11076394, 11076396, 14579113. Closed in the default model.
- HCO3- [cytosol] + S-glutathionyl-ethacrynic acid [cytosol] + taurochenodeoxycholate [extracellular] => HCO3- [extracellular] + S-glutathionyl-ethacrynic acid [extracellular] + taurochenodeoxycholate [cytosol]. MAR01894, encoded by SLC7A9 or SLCO1A2 or SLCO1B3. PMID 11076394, 11076396, 14579113. Closed in the default model.
- glycochenodeoxycholate [extracellular] + 2 Na+ [extracellular] => glycochenodeoxycholate [cytosol] + 2 Na+ [cytosol]. MAR01867, encoded by SLC10A1 or SLC10A2. PMID 11076396, 11819755, 17404808, 6384004. Closed in the default model.
- ATP [cytosol] + glycochenodeoxycholate [cytosol] + H2O [cytosol] => ADP [cytosol] + glycochenodeoxycholate [extracellular] + H+ [cytosol] + Pi [cytosol]. MAR01874, encoded by ABCB11 or ABCC3 or ABCC4 or SLC51A or SLC51B. PMID 12663868, 17404808, 11076396. Closed in the default model.